Vitamin B6 metabolism in Lacticaseibacillus paracasei COM0101
Subsystem of Lactobacillus paracasei COM0101 (Tjmoutinho/Lactobacillus), a genome-scale metabolic model of Lacticaseibacillus paracasei COM0101. It holds 6 reactions and 5 genes.
The model file names no subsystems; reactions are grouped by the subsystem or pathway that their identifiers have in BiGG, VMH, KEGG or MetaCyc, so a group may be only a fragment of its pathway.

1. D-erythrose 4-phosphate:NAD+ oxidoreductase (rxn01331_c), EC 1.2.1.72
   H2O + NAD + D-Erythrose4-phosphate → NADH + 2 H+ + 4-Phosphoerythronate  (cytosol)
   Genes: 1226299_._3_._peg_._2155 or 1226299_._3_._peg_._2434

2. ATP:pyridoxal 5'-phosphotransferase (rxn00124_c), EC 2.7.1.35
   ATP + Pyridoxal ⇌ ADP + Pyridoxal phosphate + H+  (cytosol)
   Genes: 1226299_._3_._peg_._2695 or 1226299_._3_._peg_._2603

3. O-Phospho-4-hydroxy-L-threonine phospho-lyase (adding water) (rxn03446_c), EC 4.2.3.1
   H2O + 4-(Phosphonooxy)-threonine → Phosphate + 4-Hydroxy-L-threonine  (cytosol)
   Genes: 1226299_._3_._peg_._2604

4. ATP:pyridoxine 5'-phosphotransferase (rxn01396_c), EC 2.7.1.-, 2.7.1.35
   ATP + Pyridoxol ⇌ ADP + H+ + Pyridoxine phosphate  (cytosol)
   Genes: 1226299_._3_._peg_._2695 or 1226299_._3_._peg_._2603

5. ATP:pyridoxal 5'-phosphotransferase (rxn01807_c), EC 2.7.1.35
   ATP + PM ⇌ ADP + H+ + Pyridoxamine phosphate  (cytosol)
   Genes: 1226299_._3_._peg_._2695 or 1226299_._3_._peg_._2603

6. Pyridoxal 5-phosphate synthase (rxn05144_c)
   L-Glutamine + Glyceraldehyde3-phosphate + D-Ribulose5-phosphate → 3 H2O + Phosphate + Pyridoxal phosphate + L-Glutamate + H+  (cytosol)

Genes: 1226299_._3_._peg_._2155, 1226299_._3_._peg_._2434, 1226299_._3_._peg_._2695, 1226299_._3_._peg_._2603, 1226299_._3_._peg_._2604